# alpha-Linolenic acid metabolism - Staphylococcus aureus subsp. aureus VC40
KEGG pathway suv00592
Organism: Staphylococcus aureus subsp. aureus VC40 (Prokaryotes > Bacteria > Bacilli > Staphylococcus)
The steps and any description are KEGG's general ones. This genome's genes are matched to them by orthology.
Class: Metabolism > Lipid metabolism

## Reactions
3-Oxo-OPC8-CoA => OPC6-CoA. OPC6-CoA + Acetyl-CoA <=> CoA + 3-Oxo-OPC8-CoA (R07891, EC 2.3.1.16). Catalysed by acetyl-CoA acyltransferase: SAVC_00895.
3-Oxo-OPC6-CoA => OPC4-CoA. OPC4-CoA + Acetyl-CoA <=> CoA + 3-Oxo-OPC6-CoA (R07895, EC 2.3.1.16). Catalysed by acetyl-CoA acyltransferase: SAVC_00895.
3-Oxo-OPC4-CoA => (+)-7-Isojasmonic acid CoA. (+)-7-Isojasmonic acid CoA + Acetyl-CoA <=> CoA + 3-Oxo-OPC4-CoA (R07899, EC 2.3.1.16). Catalysed by acetyl-CoA acyltransferase: SAVC_00895.
